AGORA2 Streptococcus pneumoniae MNZ37: Starch and sucrose metabolism
Organism: Streptococcus pneumoniae MNZ37
19 reactions and 7 genes.

1. Amylomaltase (maltotriose), EC 2.4.1.25
   Maltose + maltotriose => D-glucose + Maltotetraose  (cytosol)
   Genes: SP5UMMC_RS0100245

2. beta-glucosidase (methyl-alpha-D-glucoside), EC 3.2.1.21
   H2O + alpha-Methyl-D-glucoside <=> D-glucose + methanol  (cytosol)
   Genes: SP5UMMC_RS0106110 or SP5UMMC_RS0105305

3. beta-glucosidase, EC 3.2.1.21
   H2O + beta-Methylglucoside <=> D-glucose + methanol  (cytosol)
   Genes: SP5UMMC_RS0106110 or SP5UMMC_RS0105305

4. Amylomaltase (maltotetraose), EC 2.4.1.25
   Maltose + Maltotetraose => D-glucose + maltopentaose  (cytosol)
   Genes: SP5UMMC_RS0100245

5. Amylomaltase (maltopentaose), EC 2.4.1.25
   Maltose + maltopentaose => D-glucose + Maltohexaose  (cytosol)
   Genes: SP5UMMC_RS0100245

6. Amylomaltase (maltohexaose), EC 2.4.1.25
   Maltose + Maltohexaose => D-glucose + maltoheptaose  (cytosol)
   Genes: SP5UMMC_RS0100245

7. Maltodextrin phosphorylase (maltoheptaose), EC 2.4.1.1
   maltoheptaose + phosphate <=> D-Glucose 1-phosphate + Maltohexaose  (cytosol)
   Genes: SP5UMMC_RS0100240

8. Maltodextrin phosphorylase (maltopentaose), EC 2.4.1.1
   maltopentaose + phosphate <=> D-Glucose 1-phosphate + Maltotetraose  (cytosol)
   Genes: SP5UMMC_RS0100240

9. Maltodextrin phosphorylase (maltohexaose), EC 2.4.1.1
   Maltohexaose + phosphate <=> D-Glucose 1-phosphate + maltopentaose  (cytosol)
   Genes: SP5UMMC_RS0100240

10. Alpha-Amylase, Extracellular (Glygn2 -> Glygn4)
   glycogen, structure 2 (glycogenin-1,6-{7[1,4-Glc], 4[1,4-Glc]}) + 8 H2O => 8 D-glucose + glycogen, structure 4 (glycogenin-1,6-{2[1,4-Glc], [1,4-Glc]})  (extracellular space)

11. Oligo-1, 6-Glucosidase (Glygn4 -> Glygn5), Extracellular
   glycogen, structure 4 (glycogenin-1,6-{2[1,4-Glc], [1,4-Glc]}) + H2O => D-glucose + glycogen, structure 5 (glycogenin-2[1,4-Glc])  (extracellular space)

12. Glucoamylase, Extracellular (Glygn5 -> Malt)
   glycogen, structure 5 (glycogenin-2[1,4-Glc]) + H2O => Tyr-194 of apo-glycogenin protein (primer for glycogen synthesis) + Maltose  (extracellular space)

13. 1,4-beta-D-Glucan glucohydrolase, EC 3.2.1.21
   cellobiose + H2O => 2 D-glucose  (cytosol)
   Genes: SP5UMMC_RS0105305 or SP5UMMC_RS0106110

14. beta-fructofuranosidase, EC 3.2.1.26
   H2O + Sucrose 6-phosphate => D-Fructose + D-Glucose 6-phosphate  (cytosol)

15. glycogen synthase (ADPGlc), EC 2.4.1.21
   ADP alpha-D-glucoside(2-) => ADP + Glycogen + H+  (cytosol)
   Genes: SP5UMMC_RS0109910

16. glycogen phosphorylase
   Glycogen + phosphate => D-Glucose 1-phosphate  (cytosol)
   Genes: SP5UMMC_RS0100240

17. Alpha-Glucosidase, EC 3.2.1.20
   H2O + Maltose => 2 D-glucose  (cytosol)
   Genes: SP5UMMC_RS0105145

18. maltose-6-phosphate hydrolase, EC 3.2.1.122
   H2O + Maltose 6-phosphate => D-Glucose 6-phosphate + D-glucose  (cytosol)

19. trehalose-6-phosphate hydrolase, EC 3.2.1.93
   H2O + alpha,alpha-Trehalose 6-phosphate => D-Glucose 6-phosphate + D-glucose  (cytosol)
   Genes: SP5UMMC_RS0104120